One subsystem of AGORA2 Bacillus subtilis subsp subtilis str NCIB 3610, a genome-scale metabolic model of Bacillus subtilis subsp subtilis str NCIB 3610, version 2.01: 9 reactions and 6 genes.

1. 2-Inosose dehydratase, EC 4.2.1.44
   2-Inosose => D-2,3-Diketo 4-deoxy-epi-inositol + Water  (cytosol)
   Genes: BS3610_RS22165

2. D-2,3-Diketo 4-deoxy-epi-inositol dehydratase, EC 3.7.1
   D-2,3-Diketo 4-deoxy-epi-inositol + Water => 2-deoxy-5-keto-D-gluconic acid + proton  (cytosol)
   Genes: BS3610_RS22170

3. 5-deoxy-glucuronate isomerase (EC 5.3.1.-), EC 5.3.1.30
   5-Deoxy glucuronic acid <=> 2-deoxy-5-keto-D-gluconic acid  (cytosol)
   Genes: BS3610_RS22180

4. 2-Deoxy-5-Keto-D-gluconate kinase, EC 2.7.1.92
   ATP + 2-deoxy-5-keto-D-gluconic acid => ADP + 6-phosphonato-5-dehydro-2-deoxy-D-gluconate(3-) + proton  (cytosol)
   Genes: BS3610_RS22180 and BS3610_RS22175

5. 2-Deoxy-5-keto-D-gluconate 6-phosphate aldolase, EC 4.1.2.29
   6-phosphonato-5-dehydro-2-deoxy-D-gluconate(3-) => Dihydroxyacetone phosphate + 3-oxopropanoate  (cytosol)
   Genes: BS3610_RS22140

6. D-2,3-Dikety 4-deoxy-epi-inisitol dehydratase, EC 3.7.1.22
   D-2,3-Diketo 4-deoxy-epi-inositol + Water => 5-Deoxy glucuronic acid + proton  (cytosol)
   Genes: BS3610_RS22170

7. Myo-Inositol 1-Phosphatase, EC 3.1.3.25
   Water + 1D-myo-inositol 1-phosphate(2-) => myo-inositol + hydrogenphosphate  (cytosol)
   Genes: BS3610_RS08920

8. Myo-Inositol 3-Phosphatase, EC 3.1.3.25
   Water + 1D-myo-inositol 3-phosphate(2-) => myo-inositol + hydrogenphosphate  (cytosol)
   Genes: BS3610_RS08920

9. Myo-Inositol 4-Phosphatase, EC 3.1.3.25
   Water + 1D-myo-inositol 4-phosphate(2-) => myo-inositol + hydrogenphosphate  (cytosol)
   Genes: BS3610_RS08920

Subsystem: Inositol phosphate metabolism